One subsystem of wasV1nowV2 (SystemsBioinformatics/cbmpy), a genome-scale metabolic model of Escherichia coli str. K-12 substr. MG1655: 8 reactions and 9 genes.
The model file names no subsystems; reactions are grouped by the subsystem or pathway that their identifiers have in BiGG, VMH, KEGG or MetaCyc, so a group may be only a fragment of its pathway.

- L-Homoserine + Succinyl-CoA -> CoA + O-Succinyl-L-homoserine in the cytosol. homoserine O-succinyltransferase (EC 2.3.1.46), encoded by metA.
- L-Cysteine + O-Succinyl-L-homoserine -> L-Cystathionine + H+ + Succinate in the cytosol. O-succinylhomoserine lyase (L-cysteine) (EC 2.5.1.48), encoded by metB.
- L-Cystathionine + H2O -> L-Homocysteine + Ammonium + Pyruvate in the cytosol. cystathionine b-lyase (EC 4.4.1.8), encoded by metC or malY.
- 5-Methyltetrahydrofolate + L-Homocysteine -> L-Methionine + 5,6,7,8-Tetrahydrofolate in the cytosol. methionine synthase (EC 2.1.1.13), encoded by metH or metE.
- ATP + H2O + L-Methionine -> S-Adenosyl-L-methionine + Phosphate + Diphosphate in the cytosol. methionine adenosyltransferase (EC 2.5.1.6), encoded by metK.
- S-Adenosyl-L-homocysteine + H2O -> Adenine + S-Ribosyl-L-homocysteine in the cytosol. S-adenosylhomocysteine nucleosidase (EC 3.2.2.9), encoded by mtn.
- S-Ribosyl-L-homocysteine -> 4,5-dihydroxy-2,3-pentanedione + L-Homocysteine in the cytosol. S-ribosylhomocysteine cleavage enzyme (EC 4.4.1.21), encoded by luxS.
- 4,5-dihydroxy-2,3-pentanedione -> H2O + 4-hydroxy-5-methyl-3(2H)-furanone in the cytosol. _4,5-dihydroxy-2,3-pentanedione cyclization (spontaneous), encoded by unknown gene.

Subsystem: Methionine Metabolism